Nitrogen metabolism in Escherichia coli O104 H4 str 11 4632 C3
Subsystem of AGORA2 Escherichia coli O104 H4 str 11 4632 C3, a genome-scale metabolic model of Escherichia coli O104 H4 str 11 4632 C3, version 2.01. It holds 7 reactions and 6 genes.

1. carbamate hydro-lyase, EC 4.2.1.104
   Cyanate + Water → Carbamate  (cytosol)
   Genes: EUMG_RS07610 or WP_000616241.1

2. carbamate hydro-lyase, EC 4.2.1.104
   Carbamate + 2 proton ⇌ Carbon dioxide + Ammonium  (cytosol)
   Genes: EUMG_RS07610 or WP_000616241.1

3. Cyanate C-N-lyase
   Cyanate + proton + Bicarbonate ⇌ Carbamate + Carbon dioxide  (cytosol)
   Genes: EUMG_RS07610 or WP_000616241.1

4. NADH:hydroxylamine oxidoreductase
   Water + Nicotinamide adenine dinucleotide + Ammonium ⇌ 2 proton + Hydroxylamine + Nicotinamide adenine dinucleotide - reduced  (cytosol)
   Genes: EUMG_RS04890 or WP_000458817.1

5. nitric oxide dioxygenase, EC 1.14.12.17
   Nicotinamide adenine dinucleotide - reduced + 2 Nitric oxide + 2 O2 → proton + Nicotinamide adenine dinucleotide + 2 Nitrate  (cytosol)
   Genes: 1068619.3.1169_88.peg

6. nitric oxide dioxygenase, EC 1.14.12.17
   Nicotinamide adenine dinucleotide phosphate - reduced + 2 Nitric oxide + 2 O2 → proton + Nicotinamide adenine dinucleotide phosphate + 2 Nitrate  (cytosol)
   Genes: 1068619.3.1169_88.peg

7. Ureidoglycolate hydrolase, EC 3.5.3.19
   Water + 2 proton + (-)-Ureidoglycolate → Carbon dioxide + glyoxylate + 2 Ammonium  (cytosol)
   Genes: EUMG_RS06830